Streptomycin biosynthesis in Bifidobacterium thermophilum RBL67
Subsystem of Path2Models BMID000000142219, a genome-scale metabolic model of Bifidobacterium thermophilum RBL67. It holds 5 reactions and 5 genes.
The model assigns no subsystems; reactions are grouped by the KEGG pathway of their KEGG reaction, so a group may be only a fragment of its pathway. Arrows are two-way because the pipeline did not curate directions.

1. 1D-myo-inositol-3-phosphate lyase (isomerizing) (MNXR60386_i), EC 5.5.1.4
   beta-D-glucose 6-phosphate(2-) ⇌ 1D-myo-inositol 3-phosphate(2-)  (intracellular)
   Genes: D805_1634

2. 1D-myo-Inositol 3-phosphate phosphohydrolase (MNXR3546_i), EC 3.1.3.25
   H2O + 1D-myo-inositol 3-phosphate(2-) ⇌ myo-inositol + phosphate  (intracellular)
   Genes: D805_1150

3. dTDPglucose 4,6-hydro-lyase (MNXR5009_i), EC 4.2.1.46
   H2O + dTDP-4-dehydro-6-deoxy-alpha-D-glucose ⇌ dTDP-alpha-D-glucose  (intracellular)
   Genes: D805_0372

4. dTTP:alpha-D-glucose-1-phosphate thymidylyltransferase (MNXR31449_i), EC 2.7.7.24, 2.7.7.33
   H(+) + diphosphate(3-) + dTDP-alpha-D-glucose ⇌ H(+) + dTTP(3-) + alpha-D-glucose 1-phosphate(2-)  (intracellular)
   Genes: D805_0374

5. alpha-D-Glucose 1-phosphate 1,6-phosphomutase (MNXR53829_i), EC 5.4.2.2, 5.4.2.5
   beta-D-glucose 6-phosphate(2-) ⇌ alpha-D-glucose 1-phosphate(2-)  (intracellular)
   Genes: D805_1385